# Metabolic pathways - Rickettsia rickettsii Iowa (part 2 of 3)
KEGG pathway rrj01100
Organism: Rickettsia rickettsii Iowa (Prokaryotes > Bacteria > Alphaproteobacteria > Rickettsia)
Genes are placed on KEGG's reference pathway by orthology. The organism may not use every step.

Lysine biosynthesis, succinyl-DAP pathway, aspartate => lysine (module M00016, partly present)
(5) 2,3,4,5-Tetrahydrodipicolinate <=> N-Succinyl-2-L-amino-6-oxoheptanedioate. Succinyl-CoA + 2,3,4,5-Tetrahydrodipicolinate + H2O <=> CoA + N-Succinyl-2-L-amino-6-oxoheptanedioate (R04365, EC 2.3.1.117). Catalysed by 2,3,4,5-tetrahydropyridine-2,6-dicarboxylate N-succinyltransferase: RrIowa_0298.
(6) N-Succinyl-2-L-amino-6-oxoheptanedioate <=> N-Succinyl-LL-2,6-diaminoheptanedioate. Reaction R04475. No gene is listed for this step.
(7) N-Succinyl-LL-2,6-diaminoheptanedioate <=> LL-2,6-Diaminoheptanedioate. N-Succinyl-LL-2,6-diaminoheptanedioate + H2O <=> Succinate + LL-2,6-Diaminoheptanedioate (R02734, EC 3.5.1.18). Catalysed by succinyl-diaminopimelate desuccinylase: RrIowa_1579.
(8) LL-2,6-Diaminoheptanedioate <=> meso-2,6-Diaminoheptanedioate (R02735, EC 5.1.1.7). Catalysed by diaminopimelate epimerase: RrIowa_0691.
(9) meso-2,6-Diaminoheptanedioate <=> L-Lysine. Reaction R00451. No gene is listed for this step.

Pimeloyl-ACP biosynthesis, BioC-BioH pathway, malonyl-ACP => pimeloyl-ACP (module M00572, partly present)
(1) Malonyl-[acyl-carrier protein] <=> Malonyl-[acp] methyl ester. Reaction R09543. No gene is listed for this step.
(2) Malonyl-[acp] methyl ester <=> 3-Ketoglutaryl-[acp] methyl ester. Malonyl-[acp] methyl ester + Malonyl-[acyl-carrier protein] <=> 3-Ketoglutaryl-[acp] methyl ester + CO2 + Acyl-carrier protein (R10115, EC 2.3.1.179). Catalysed by 3-oxoacyl-[acyl-carrier-protein] synthase II: RrIowa_1394.
(3) 3-Ketoglutaryl-[acp] methyl ester <=> 3-Hydroxyglutaryl-[acp] methyl ester. 3-Ketoglutaryl-[acp] methyl ester + NADPH + H+ <=> 3-Hydroxyglutaryl-[acp] methyl ester + NADP+ (R10116, EC 1.1.1.100). Catalysed by 3-oxoacyl-[acyl-carrier protein] reductase: RrIowa_1392.
(4) 3-Hydroxyglutaryl-[acp] methyl ester <=> Enoylglutaryl-[acp] methyl ester. 3-Hydroxyglutaryl-[acp] methyl ester <=> Enoylglutaryl-[acp] methyl ester + H2O (R10117, EC 4.2.1.59). Catalysed by 3-hydroxyacyl-[acyl-carrier-protein] dehydratase: RrIowa_0008.
(5) Enoylglutaryl-[acp] methyl ester <=> Glutaryl-[acp] methyl ester. Enoylglutaryl-[acp] methyl ester + NADPH + H+ <=> Glutaryl-[acp] methyl ester + NADP+ (R10118, EC 1.3.1.10). Catalysed by enoyl-[acyl-carrier protein] reductase I: RrIowa_0588.
(6) Glutaryl-[acp] methyl ester <=> 3-Ketopimeloyl-[acp] methyl ester. Glutaryl-[acp] methyl ester + Malonyl-[acyl-carrier protein] <=> 3-Ketopimeloyl-[acp] methyl ester + CO2 + Acyl-carrier protein (R10119, EC 2.3.1.179). Catalysed by 3-oxoacyl-[acyl-carrier-protein] synthase II: RrIowa_1394.
(7) 3-Ketopimeloyl-[acp] methyl ester <=> 3-Hydroxypimeloyl-[acp] methyl ester. 3-Ketopimeloyl-[acp] methyl ester + NADPH + H+ <=> 3-Hydroxypimeloyl-[acp] methyl ester + NADP+ (R10120, EC 1.1.1.100). Catalysed by 3-oxoacyl-[acyl-carrier protein] reductase: RrIowa_1392.
(8) 3-Hydroxypimeloyl-[acp] methyl ester <=> Enoylpimeloyl-[acp] methyl ester. 3-Hydroxypimeloyl-[acp] methyl ester <=> Enoylpimeloyl-[acp] methyl ester + H2O (R10121, EC 4.2.1.59). Catalysed by 3-hydroxyacyl-[acyl-carrier-protein] dehydratase: RrIowa_0008.
(9) Enoylpimeloyl-[acp] methyl ester <=> Pimeloyl-[acyl-carrier protein] methyl ester. Enoylpimeloyl-[acp] methyl ester + NADPH + H+ <=> Pimeloyl-[acyl-carrier protein] methyl ester + NADP+ (R10122, EC 1.3.1.10). Catalysed by enoyl-[acyl-carrier protein] reductase I: RrIowa_0588.
(10) Pimeloyl-[acyl-carrier protein] methyl ester <=> Pimeloyl-[acyl-carrier protein]. Reaction R09725. No gene is listed for this step.

Tetrahydrofolate biosynthesis, GTP => THF (module M00126, partly present)
(1) GTP <=> Formamidopyrimidine nucleoside triphosphate. Reaction R00428 (RrIowa_0630), as in step 1 of module M00988.
(2) Formamidopyrimidine nucleoside triphosphate <=> 2,5-Diaminopyrimidine nucleoside triphosphate. Reaction R05046 (RrIowa_0630), as in step 2 of module M00988.
(3) 2,5-Diaminopyrimidine nucleoside triphosphate <=> 2,5-Diamino-6-(5'-triphosphoryl-3',4'-trihydroxy-2'-oxopentyl)-amino-4-oxopyrimidine. Reaction R05048 (RrIowa_0630), as in step 3 of module M00988.
(4) 2,5-Diamino-6-(5'-triphosphoryl-3',4'-trihydroxy-2'-oxopentyl)-amino-4-oxopyrimidine <=> 7,8-Dihydroneopterin 3'-triphosphate. Reaction R04639 (RrIowa_0630), as in step 4 of module M00988.
(5) 7,8-Dihydroneopterin 3'-triphosphate <=> Dihydroneopterin phosphate. Reaction R04638. No gene is listed for this step.
(6) Dihydroneopterin phosphate <=> 7,8-Dihydroneopterin. Reaction R04621. No gene is listed for this step.
(7) 7,8-Dihydroneopterin <=> 6-(Hydroxymethyl)-7,8-dihydropterin. Reaction R03504. No gene is listed for this step.
(8) 6-(Hydroxymethyl)-7,8-dihydropterin <=> 6-Hydroxymethyl-7,8-dihydropterin diphosphate. Reaction R03503. No gene is listed for this step.
(9) From the product of step 7: 6-(Hydroxymethyl)-7,8-dihydropterin <=> Dihydropteroate. Reaction R03066. No gene is listed for this step.
(10) From the product of step 8: 6-Hydroxymethyl-7,8-dihydropterin diphosphate <=> Dihydropteroate. Reaction R03067. No gene is listed for this step.
(11) Dihydropteroate <=> Dihydrofolate. ATP + Dihydropteroate + L-Glutamate <=> ADP + Orthophosphate + Dihydrofolate (R02237, EC 6.3.2.12, 6.3.2.17). Catalysed by dihydrofolate synthase / folylpolyglutamate synthase: RrIowa_0812.
(12) Dihydrofolate <=> Tetrahydrofolate. Tetrahydrofolate + NAD+ <=> Dihydrofolate + NADH + H+ (R00936, EC 1.5.1.3). Catalysed by dihydrofolate reductase: RrIowa_0047. Alternatively: Tetrahydrofolate + NADP+ <=> Dihydrofolate + NADPH + H+ (R00939, EC 1.5.1.3). Catalysed by dihydrofolate reductase: RrIowa_0047.

Ubiquinone biosynthesis, prokaryotes, chorismate (+ polyprenyl-PP) => ubiquinol (module M00117, partly present)
(1) Chorismate <=> 4-Hydroxybenzoate. Reaction R01302. No gene is listed for this step.
(2) 4-Hydroxybenzoate + all-trans-Polyprenyl diphosphate <=> 4-Hydroxy-3-polyprenylbenzoate. all-trans-Polyprenyl diphosphate + 4-Hydroxybenzoate <=> 4-Hydroxy-3-polyprenylbenzoate + Diphosphate (R05000, EC 2.5.1.39). Catalysed by 4-hydroxybenzoate polyprenyltransferase: RrIowa_1250.
(3) 4-Hydroxy-3-polyprenylbenzoate <=> 2-Polyprenylphenol. 2-Polyprenylphenol + CO2 <=> 4-Hydroxy-3-polyprenylbenzoate (R04985, EC 4.1.1.98). Catalysed by 4-hydroxy-3-polyprenylbenzoate decarboxylase: RrIowa_1491; flavin prenyltransferase: RrIowa_0950.
(4) 2-Polyprenylphenol <=> 2-Polyprenyl-6-hydroxyphenol. Reaction R08768. No gene is listed for this step.
(5) 2-Polyprenyl-6-hydroxyphenol <=> 2-Polyprenyl-6-methoxyphenol. 2-Polyprenyl-6-hydroxyphenol + S-Adenosyl-L-methionine <=> 2-Polyprenyl-6-methoxyphenol + S-Adenosyl-L-homocysteine (R08769, EC 2.1.1.222). Catalysed by 2-polyprenyl-6-hydroxyphenyl methylase / 3-demethylubiquinone-9 3-methyltransferase: RrIowa_1140.
(6) 2-Polyprenyl-6-methoxyphenol <=> 2-Methoxy-6-all-trans-polyprenyl-1,4-benzoquinol. 2-Polyprenyl-6-methoxyphenol + Oxygen <=> 2-Methoxy-6-all-trans-polyprenyl-1,4-benzoquinol + H2O (R12658, EC 1.14.13.-). Catalysed by 2-octaprenyl-6-methoxyphenol hydroxylase: RrIowa_1008.
(7) 2-Methoxy-6-all-trans-polyprenyl-1,4-benzoquinol <=> 5-Methoxy-2-methyl-3-(all-trans-polyprenyl)benzene-1,4-diol. S-Adenosyl-L-methionine + 2-Methoxy-6-all-trans-polyprenyl-1,4-benzoquinol <=> S-Adenosyl-L-homocysteine + 5-Methoxy-2-methyl-3-(all-trans-polyprenyl)benzene-1,4-diol (R09737, EC 2.1.1.201). Catalysed by demethylmenaquinone methyltransferase / 2-methoxy-6-polyprenyl-1,4-benzoquinol methylase: ubiE (RrIowa_1235).
(8) 5-Methoxy-2-methyl-3-(all-trans-polyprenyl)benzene-1,4-diol <=> 3-Demethylubiquinol. 5-Methoxy-2-methyl-3-(all-trans-polyprenyl)benzene-1,4-diol + Reduced acceptor + Oxygen <=> 3-Demethylubiquinol + Acceptor + H2O (R12067, EC 1.14.99.60). Catalysed by 3-demethoxyubiquinol 3-hydroxylase: RrIowa_0294.
(9) 3-Demethylubiquinol <=> Ubiquinol. S-Adenosyl-L-methionine + 3-Demethylubiquinol <=> S-Adenosyl-L-homocysteine + Ubiquinol (R12657, EC 2.1.1.64). Catalysed by 2-polyprenyl-6-hydroxyphenyl methylase / 3-demethylubiquinone-9 3-methyltransferase: RrIowa_1140.

Heme biosynthesis, plants and bacteria, glutamate => heme (module M00121, partly present)
(1) L-Glutamate <=> L-Glutamyl-tRNA(Glu). tRNA(Glu) + L-Glutamate + ATP <=> L-Glutamyl-tRNA(Glu) + Diphosphate + AMP (R05578, EC 6.1.1.17). Catalysed by glutamyl-tRNA synthetase: RrIowa_0535, RrIowa_1141.
(2) L-Glutamyl-tRNA(Glu) <=> (S)-4-Amino-5-oxopentanoate. Reaction R04109. No gene is listed for this step.
(3) (S)-4-Amino-5-oxopentanoate <=> 5-Aminolevulinate. Reaction R02272. No gene is listed for this step.
(4) 5-Aminolevulinate <=> Porphobilinogen. 2 5-Aminolevulinate <=> Porphobilinogen + 2 H2O (R00036, EC 4.2.1.24). Catalysed by porphobilinogen synthase: RrIowa_0945.
(5) Porphobilinogen <=> Hydroxymethylbilane. 4 Porphobilinogen + H2O <=> Hydroxymethylbilane + 4 Ammonia (R00084, EC 2.5.1.61). Catalysed by hydroxymethylbilane synthase: RrIowa_0898.
(6) Hydroxymethylbilane <=> Uroporphyrinogen III. Reaction R03165. No gene is listed for this step.
(7) Uroporphyrinogen III <=> Coproporphyrinogen III. Uroporphyrinogen III <=> Coproporphyrinogen III + 4 CO2 (R03197, EC 4.1.1.37). Catalysed by uroporphyrinogen decarboxylase: RrIowa_1604.
(8) Coproporphyrinogen III <=> Protoporphyrinogen IX. Coproporphyrinogen III + Oxygen <=> Protoporphyrinogen IX + 2 CO2 + 2 H2O (R03220, EC 1.3.3.3). Catalysed by coproporphyrinogen III oxidase: RrIowa_1598.
(9) Protoporphyrinogen IX <=> Protoporphyrin. Protoporphyrinogen IX + 3 Acceptor <=> Protoporphyrin + 3 Reduced acceptor (R12605, EC 1.3.99.-). Catalysed by protoporphyrinogen IX oxidase: RrIowa_1602.
(10) Protoporphyrin <=> Heme. Protoporphyrin + Fe2+ <=> Heme + 2 H+ (R00310, EC 4.98.1.1). Catalysed by protoporphyrin/coproporphyrin ferrochelatase: RrIowa_1603.

CMP-KDO biosynthesis, ribulose-5P => CMP-KDO (module M00063, partly present)
(1) D-Ribulose 5-phosphate <=> D-Arabinose 5-phosphate. D-Arabinose 5-phosphate <=> D-Ribulose 5-phosphate (R01530, EC 5.3.1.13). Catalysed by arabinose-5-phosphate isomerase: RrIowa_0791.
(2) D-Arabinose 5-phosphate <=> 3-Deoxy-D-manno-octulosonate 8-phosphate. 3-Deoxy-D-manno-octulosonate 8-phosphate + Orthophosphate <=> Phosphoenolpyruvate + D-Arabinose 5-phosphate + H2O (R03254, EC 2.5.1.55). Catalysed by 2-dehydro-3-deoxyphosphooctonate aldolase (KDO 8-P synthase): RrIowa_0115.
(3) 3-Deoxy-D-manno-octulosonate 8-phosphate <=> 3-Deoxy-D-manno-octulosonate. Reaction R03350. No gene is listed for this step.
(4) 3-Deoxy-D-manno-octulosonate <=> CMP-3-deoxy-D-manno-octulosonate. CTP + 3-Deoxy-D-manno-octulosonate <=> Diphosphate + CMP-3-deoxy-D-manno-octulosonate (R03351, EC 2.7.7.38). Catalysed by 3-deoxy-manno-octulosonate cytidylyltransferase (CMP-KDO synthetase): RrIowa_0624.

C1-unit interconversion, prokaryotes (module M00140, partly present)
(1) Tetrahydrofolate <=> 5,10-Methylenetetrahydrofolate. 5,10-Methylenetetrahydrofolate + Glycine + H2O <=> Tetrahydrofolate + L-Serine (R00945, EC 2.1.2.1). Catalysed by glycine hydroxymethyltransferase: RrIowa_1353.
(2) 5,10-Methylenetetrahydrofolate <=> 5,10-Methenyltetrahydrofolate. 5,10-Methylenetetrahydrofolate + NADP+ <=> 5,10-Methenyltetrahydrofolate + NADPH (R01220, EC 1.5.1.5). Catalysed by methylenetetrahydrofolate dehydrogenase (NADP+) / methenyltetrahydrofolate cyclohydrolase: RrIowa_0761.
(3) 5,10-Methenyltetrahydrofolate <=> 10-Formyltetrahydrofolate. 5,10-Methenyltetrahydrofolate + H2O <=> 10-Formyltetrahydrofolate + H+ (R01655, EC 3.5.4.9). Catalysed by methylenetetrahydrofolate dehydrogenase (NADP+) / methenyltetrahydrofolate cyclohydrolase: RrIowa_0761.
(4) 10-Formyltetrahydrofolate <=> Tetrahydrofolate. Reaction R00943. No gene is listed for this step.

Fatty acid biosynthesis, initiation (module M00082, partly present)
(1) Acetyl-CoA <=> Malonyl-CoA. Reaction R00742. No gene is listed for this step.
(2) Malonyl-CoA <=> Malonyl-[acyl-carrier protein]. Malonyl-CoA + Acyl-carrier protein <=> CoA + Malonyl-[acyl-carrier protein] (R01626, EC 2.3.1.39). Catalysed by [acyl-carrier-protein] S-malonyltransferase: RrIowa_1330.
(3) From the substrate of step 1: Acetyl-CoA <=> Acetyl-[acyl-carrier protein]. Reaction R01624. No gene is listed for this step.
(4) Acetyl-[acyl-carrier protein] + Malonyl-[acyl-carrier protein] <=> Acetoacetyl-[acp]. Reaction R04355 (RrIowa_1394), as in step 1 of module M00083.
Alternative to steps 3-4: Acetyl-CoA + Malonyl-[acyl-carrier protein] <=> Acetoacetyl-[acp]. Acetyl-CoA + Malonyl-[acyl-carrier protein] <=> Acetoacetyl-[acp] + CoA + CO2 (R10707, EC 2.3.1.180). Catalysed by 3-oxoacyl-[acyl-carrier-protein] synthase III: RrIowa_1407.

Adenine ribonucleotide biosynthesis, IMP => ADP,ATP (module M00049, partly present)
(1) IMP <=> N6-(1,2-Dicarboxyethyl)-AMP. Reaction R01135. No gene is listed for this step.
(2) N6-(1,2-Dicarboxyethyl)-AMP <=> AMP. Reaction R01083. No gene is listed for this step.
(3) AMP <=> ADP. ATP + AMP <=> 2 ADP (R00127, EC 2.7.4.3). Catalysed by adenylate kinase: RrIowa_1176.
(4) ADP <=> ATP. ATP + NDP <=> ADP + Nucleoside triphosphate (R00331, EC 2.7.4.6). Catalysed by nucleoside-diphosphate kinase: RrIowa_0108.

Guanine ribonucleotide biosynthesis, IMP => GDP,GTP (module M00050, partly present)
(1) IMP <=> Xanthosine 5'-phosphate. Reaction R01130. No gene is listed for this step.
(2) Xanthosine 5'-phosphate <=> GMP. Reaction R01230 or R01231. No gene is listed for this step.
(3) GMP <=> GDP. ATP + GMP <=> ADP + GDP (R00332, EC 2.7.4.8). Catalysed by guanylate kinase: RrIowa_1399.
(4) GDP <=> GTP. ATP + GDP <=> ADP + GTP (R00330, EC 2.7.4.6). Catalysed by nucleoside-diphosphate kinase: RrIowa_0108.

GDP-Man biosynthesis, Man => GDP-Man (module M01015, partly present)
(1) D-Mannose <=> D-Mannose 6-phosphate. Reaction R01326. No gene is listed for this step.
(2) D-Mannose 6-phosphate <=> D-Mannose 1-phosphate (R01818, EC 5.4.2.8). Catalysed by phosphomannomutase: RrIowa_0786.
(3) D-Mannose 1-phosphate <=> GDP-mannose. GTP + D-Mannose 1-phosphate <=> Diphosphate + GDP-mannose (R00885, EC 2.7.7.13). Catalysed by mannose-1-phosphate guanylyltransferase: RrIowa_1237.

Further reactions
Propanoyl-CoA <=> (S)-Methylmalonyl-CoA. ATP + Propanoyl-CoA + HCO3- <=> ADP + Orthophosphate + (S)-Methylmalonyl-CoA (R01859, EC 6.4.1.3). Catalysed by propionyl-CoA carboxylase alpha subunit: RrIowa_1135; propionyl-CoA carboxylase beta subunit: RrIowa_1136.
Acetoacetyl-CoA <=> (R)-3-Hydroxybutanoyl-CoA. (R)-3-Hydroxybutanoyl-CoA + NADP+ <=> Acetoacetyl-CoA + NADPH + H+ (R01977, EC 1.1.1.36). Catalysed by acetoacetyl-CoA reductase: RrIowa_0072.
D-Ribose 5-phosphate <=> D-Ribulose 5-phosphate (R01056, EC 5.3.1.6). Catalysed by ribose 5-phosphate isomerase B: RrIowa_0483.
L-Methionine <=> S-Adenosyl-L-methionine. Orthophosphate + Diphosphate + S-Adenosyl-L-methionine <=> ATP + L-Methionine + H2O (R00177, EC 2.5.1.6). Catalysed by S-adenosylmethionine synthetase: RrIowa_1415.
5'-Methylthioadenosine <=> S-Methyl-5-thio-D-ribose 1-phosphate. 5'-Methylthioadenosine + Orthophosphate <=> Adenine + S-Methyl-5-thio-D-ribose 1-phosphate (R01402, EC 2.4.2.28). Catalysed by purine-nucleoside/S-methyl-5'-thioadenosine phosphorylase / adenosine deaminase: RrIowa_0800.
1-(5-Phospho-D-ribosyl)-5-amino-4-imidazolecarboxylate <=> 1-(5'-Phosphoribosyl)-5-amino-4-(N-succinocarboxamide)-imidazole. ATP + 1-(5-Phospho-D-ribosyl)-5-amino-4-imidazolecarboxylate + L-Aspartate <=> ADP + Orthophosphate + 1-(5'-Phosphoribosyl)-5-amino-4-(N-succinocarboxamide)-imidazole (R04591, EC 6.3.2.6). Catalysed by phosphoribosylaminoimidazole-succinocarboxamide synthase: RrIowa_0355.
trans-Anhydromevalonate 5-phosphate <=> Isopentenyl phosphate. trans-Anhydromevalonate 5-phosphate <=> Isopentenyl phosphate + CO2 (R12895, EC 4.1.1.126). Catalysed by flavin prenyltransferase: RrIowa_0950.
Isopentenyl diphosphate <=> Dimethylallyl diphosphate (R01123, EC 5.3.3.2). Catalysed by isopentenyl-diphosphate Delta-isomerase: RrIowa_0882.
3-Methyl-2-oxobutanoic acid <=> L-Valine. L-Valine + 2-Oxoglutarate <=> 3-Methyl-2-oxobutanoic acid + L-Glutamate (R01214, EC 2.6.1.42). Catalysed by branched-chain amino acid aminotransferase: RrIowa_0708.
(S)-3-Methyl-2-oxopentanoic acid <=> L-Isoleucine. L-Isoleucine + 2-Oxoglutarate <=> (S)-3-Methyl-2-oxopentanoic acid + L-Glutamate (R02199, EC 2.6.1.42). Catalysed by branched-chain amino acid aminotransferase: RrIowa_0708.
5-Oxopentanoate <=> Glutarate. 5-Oxopentanoate + NAD+ + H2O <=> Glutarate + NADH + H+ (R02401, EC 1.2.1.20). Catalysed by succinate-semialdehyde dehydrogenase / glutarate-semialdehyde dehydrogenase: RrIowa_0741.
Glycine <=> Ammonia. Glycine + Tetrahydrofolate + NAD+ <=> 5,10-Methylenetetrahydrofolate + Ammonia + CO2 + NADH + H+ (R01221, EC 1.4.1.27). Catalysed by dihydrolipoyl dehydrogenase: RrIowa_0912, RrIowa_1449.
Guanosine <=> alpha-D-Ribose 1-phosphate. Guanosine + Orthophosphate <=> Guanine + alpha-D-Ribose 1-phosphate (R02147, EC 2.4.2.1). Catalysed by purine-nucleoside/S-methyl-5'-thioadenosine phosphorylase / adenosine deaminase: RrIowa_0800.
Demethylmenaquinol <=> Menaquinol. Demethylmenaquinol + S-Adenosyl-L-methionine <=> Menaquinol + S-Adenosyl-L-homocysteine (R09736, EC 2.1.1.163). Catalysed by demethylmenaquinone methyltransferase / 2-methoxy-6-polyprenyl-1,4-benzoquinol methylase: ubiE.
UDP-glucose <=> UDP-glucuronate. UDP-glucose + H2O + 2 NAD+ <=> UDP-glucuronate + 2 NADH + 2 H+ (R00286, EC 1.1.1.22). Catalysed by UDPglucose 6-dehydrogenase: RrIowa_1420.
Coproporphyrin III <=> Fe-coproporphyrin III. Fe-coproporphyrin III + 2 H+ <=> Coproporphyrin III + Fe2+ (R11329, EC 4.99.1.9). Catalysed by protoporphyrin/coproporphyrin ferrochelatase: RrIowa_1603.
(Z)-But-2-ene-1,2,3-tricarboxylate <=> (2S,3R)-3-Hydroxybutane-1,2,3-tricarboxylate. (2S,3R)-3-Hydroxybutane-1,2,3-tricarboxylate <=> (Z)-But-2-ene-1,2,3-tricarboxylate + H2O (R04425, EC 4.2.1.99). Catalysed by aconitate hydratase A / 2-methylisocitrate dehydratase: RrIowa_1443.
L-Leucine <=> 4-Methyl-2-oxopentanoate. L-Leucine + 2-Oxoglutarate <=> 4-Methyl-2-oxopentanoate + L-Glutamate (R01090, EC 2.6.1.42). Catalysed by branched-chain amino acid aminotransferase: RrIowa_0708.
Oxaloacetate <=> L-Aspartate. L-Aspartate + 2-Oxoglutarate <=> Oxaloacetate + L-Glutamate (R00355, EC 2.6.1.1). Catalysed by aspartate aminotransferase: RrIowa_0153.
Glycine <=> 5-Aminolevulinate. Succinyl-CoA + Glycine <=> 5-Aminolevulinate + CoA + CO2 (R00830, EC 2.3.1.37). Catalysed by 5-aminolevulinate synthase: RrIowa_1528.
N-Acetyl-L-glutamate <=> N-Acetyl-L-glutamate 5-phosphate. ATP + N-Acetyl-L-glutamate <=> ADP + N-Acetyl-L-glutamate 5-phosphate (R02649, EC 2.7.2.8). Catalysed by acetylglutamate kinase: RrIowa_0176.
Anthraniloyl-CoA <=> 2-Methylquinolin-4-ol. Anthraniloyl-CoA + 2 Malonyl-CoA <=> 2-Methylquinolin-4-ol + 3 CO2 + 3 CoA (R12049, EC 2.3.1.-). Catalysed by acyl carrier protein: RrIowa_1393.
Adenosine <=> Inosine. Adenosine + H2O <=> Inosine + Ammonia (R01560, EC 3.5.4.4). Catalysed by purine-nucleoside/S-methyl-5'-thioadenosine phosphorylase / adenosine deaminase: RrIowa_0800.
Inosine <=> Hypoxanthine. Inosine + Orthophosphate <=> Hypoxanthine + alpha-D-Ribose 1-phosphate (R01863, EC 2.4.2.1). Catalysed by purine-nucleoside/S-methyl-5'-thioadenosine phosphorylase / adenosine deaminase: RrIowa_0800.
7,8-Dihydroneopterin 3'-triphosphate <=> 6-Pyruvoyltetrahydropterin. 7,8-Dihydroneopterin 3'-triphosphate <=> 6-Pyruvoyltetrahydropterin + Triphosphate (R04286, EC 4.2.3.12). Catalysed by 6-pyruvoyltetrahydropterin/6-carboxytetrahydropterin synthase: RrIowa_0279.
N-Acetyl-alpha-D-glucosamine 1-phosphate <=> UDP-N-acetyl-alpha-D-glucosamine. UTP + N-Acetyl-alpha-D-glucosamine 1-phosphate <=> Diphosphate + UDP-N-acetyl-alpha-D-glucosamine (R00416, EC 2.7.7.23). Catalysed by UDP-N-acetylglucosamine pyrophosphorylase: RrIowa_0925.
UDP-N-acetyl-alpha-D-glucosamine <=> UDP-N-acetyl-3-(1-carboxyvinyl)-D-glucosamine. Phosphoenolpyruvate + UDP-N-acetyl-alpha-D-glucosamine <=> UDP-N-acetyl-3-(1-carboxyvinyl)-D-glucosamine + Orthophosphate (R00660, EC 2.5.1.7). Catalysed by UDP-N-acetylglucosamine 1-carboxyvinyltransferase: RrIowa_1050.
UDP-N-acetyl-3-(1-carboxyvinyl)-D-glucosamine <=> UDP-N-acetylmuramate. UDP-N-acetylmuramate + NAD+ <=> UDP-N-acetyl-3-(1-carboxyvinyl)-D-glucosamine + NADH + H+ (R03191, EC 1.3.1.98). Catalysed by UDP-N-acetylmuramate dehydrogenase: RrIowa_0402.
UDP-N-acetyl-3-(1-carboxyvinyl)-D-glucosamine <=> UDP-N-acetylmuramate. UDP-N-acetylmuramate + NADP+ <=> UDP-N-acetyl-3-(1-carboxyvinyl)-D-glucosamine + NADPH + H+ (R03192, EC 1.3.1.98). Catalysed by UDP-N-acetylmuramate dehydrogenase: RrIowa_0402.
Ammonia <=> L-Glutamine. ATP + L-Glutamate + Ammonia <=> ADP + Orthophosphate + L-Glutamine (R00253, EC 6.3.1.2). Catalysed by glutamine synthetase: RrIowa_0801.
(2R)-3-Sulfolactate <=> 3-Sulfopyruvate. (2R)-3-Sulfolactate + NAD+ <=> 3-Sulfopyruvate + NADH + H+ (R07136, EC 1.1.1.37). Catalysed by malate dehydrogenase: RrIowa_0618.
L-Tyrosine <=> 3-(4-Hydroxyphenyl)pyruvate. L-Tyrosine + 2-Oxoglutarate <=> 3-(4-Hydroxyphenyl)pyruvate + L-Glutamate (R00734, EC 2.6.1.1). Catalysed by aspartate aminotransferase: RrIowa_0153.
Dephospho-CoA <=> CoA. ATP + Dephospho-CoA <=> ADP + CoA (R00130, EC 2.7.1.24). Catalysed by dephospho-CoA kinase: RrIowa_1324.
1D-myo-Inositol 3-phosphate <=> myo-Inositol. 1D-myo-Inositol 3-phosphate + H2O <=> myo-Inositol + Orthophosphate (R01187, EC 3.1.3.25). Catalysed by myo-inositol-1(or 4)-monophosphatase: RrIowa_0391.
Dihydrolipoylprotein <=> Lipoylprotein. Dihydrolipoylprotein + NAD+ <=> Lipoylprotein + NADH + H+ (R03815, EC 1.8.1.4). Catalysed by dihydrolipoyl dehydrogenase: RrIowa_0912, RrIowa_1449.
UDP-alpha-D-galactose <=> UDP-glucose. UDP-glucose <=> UDP-alpha-D-galactose (R00291, EC 5.1.3.2). Catalysed by UDP-glucose 4-epimerase: RrIowa_0547.
1-Acyl-sn-glycerol 3-phosphate <=> Phosphatidate. Phosphatidate + CoA <=> 1-Acyl-sn-glycerol 3-phosphate + Acyl-CoA (R02241, EC 2.3.1.51). Catalysed by 1-acyl-sn-glycerol-3-phosphate acyltransferase: RrIowa_0843.
dTDP-4-dehydro-beta-L-rhamnose <=> dTDP-L-rhamnose. dTDP-L-rhamnose + NADP+ <=> dTDP-4-dehydro-beta-L-rhamnose + NADPH + H+ (R02777, EC 1.1.1.133). Catalysed by dTDP-4-dehydrorhamnose reductase: RrIowa_0546.
Phenylpyruvate <=> L-Phenylalanine. L-Phenylalanine + 2-Oxoglutarate <=> Phenylpyruvate + L-Glutamate (R00694, EC 2.6.1.1). Catalysed by aspartate aminotransferase: RrIowa_0153.
Succinate semialdehyde <=> Succinate. Succinate semialdehyde + NAD+ + H2O <=> Succinate + NADH + H+ (R00713, EC 1.2.1.16). Catalysed by succinate-semialdehyde dehydrogenase / glutarate-semialdehyde dehydrogenase: RrIowa_0741.
Succinate semialdehyde <=> Succinate. Succinate semialdehyde + NADP+ + H2O <=> Succinate + NADPH + H+ (R00714, EC 1.2.1.16, 1.2.1.79). Catalysed by succinate-semialdehyde dehydrogenase / glutarate-semialdehyde dehydrogenase: RrIowa_0741.
UDP-N-acetyl-alpha-D-glucosamine <=> UDP-N-acetyl-D-mannosamine (R00420, EC 5.1.3.14). Catalysed by UDP-N-acetylglucosamine 2-epimerase (non-hydrolysing): RrIowa_0548.
Ubiquinone + NADH + H+ => Ubiquinol + NAD+. Ubiquinone + NADH + H+ + 4 H+ <=> Ubiquinol + NAD+ + 4 H+ (R11945, EC 7.1.1.2). Catalysed by NADH-quinone oxidoreductase subunit A: RrIowa_0579; NADH-quinone oxidoreductase subunit B: RrIowa_0578; NADH-quinone oxidoreductase subunit C: RrIowa_0577; NADH-quinone oxidoreductase subunit D: RrIowa_0576; NADH-quinone oxidoreductase subunit E: RrIowa_0575; NADH-quinone oxidoreductase subunit F: RrIowa_0195; NADH-quinone oxidoreductase subunit G: RrIowa_1441; NADH-quinone oxidoreductase subunit H: RrIowa_1440; NADH-quinone oxidoreductase subunit I: RrIowa_1439; NADH-quinone oxidoreductase subunit J: RrIowa_1434; NADH-quinone oxidoreductase subunit K: RrIowa_1435; NADH-quinone oxidoreductase subunit L: RrIowa_1436; NADH-quinone oxidoreductase subunit M: RrIowa_1437; NADH-quinone oxidoreductase subunit N: RrIowa_0943.
2-Oxoadipate <=> Glutaryl-CoA. 2-Oxoadipate + CoA + NAD+ <=> Glutaryl-CoA + CO2 + NADH + H+ (R01933, EC 1.2.1.-). Catalysed by dihydrolipoyl dehydrogenase: RrIowa_0912, RrIowa_1449; 2-oxoglutarate dehydrogenase E2 component (dihydrolipoamide succinyltransferase): RrIowa_0280.
